Inositol phosphate metabolism - Salmonella enterica subsp. enterica serovar Agona SL483
KEGG pathway sea00562
Organism: Salmonella enterica subsp. enterica serovar Agona SL483 (Prokaryotes > Bacteria > Enterobacteria > Salmonella)
Genes are placed on KEGG's reference pathway by orthology. The organism may not use every step.
Class: Metabolism > Carbohydrate metabolism

Reactions
  1D-myo-Inositol 3-phosphate => myo-Inositol. 1D-myo-Inositol 3-phosphate + H2O <=> myo-Inositol + Orthophosphate (R01187, EC 3.1.3.25). Catalysed by myo-inositol-1(or 4)-monophosphatase: suhB (SeAg_B2701).
  Inositol 1-phosphate => myo-Inositol. Inositol 1-phosphate + H2O <=> myo-Inositol + Orthophosphate (R01185, EC 3.1.3.25). Catalysed by myo-inositol-1(or 4)-monophosphatase: suhB.
  myo-Inositol <=> 2,4,6/3,5-Pentahydroxycyclohexanone. myo-Inositol + NAD+ <=> 2,4,6/3,5-Pentahydroxycyclohexanone + NADH + H+ (R01183, EC 1.1.1.18). Catalysed by myo-inositol 2-dehydrogenase / D-chiro-inositol 1-dehydrogenase: SeAg_B4707, SeAg_B4715.
  2,4,6/3,5-Pentahydroxycyclohexanone <=> 3D-3,5/4-Trihydroxycyclohexane-1,2-dione. 2,4,6/3,5-Pentahydroxycyclohexanone <=> 3D-3,5/4-Trihydroxycyclohexane-1,2-dione + H2O (R02782, EC 4.2.1.44). Catalysed by inosose dehydratase: SeAg_B4706.
  3D-3,5/4-Trihydroxycyclohexane-1,2-dione => 5-Deoxy-D-glucuronate. 3D-3,5/4-Trihydroxycyclohexane-1,2-dione + H2O <=> 5-Deoxy-D-glucuronate (R08603, EC 3.7.1.22). Catalysed by 3D-(3,5/4)-trihydroxycyclohexane-1,2-dione acylhydrolase (decyclizing): SeAg_B4714.
  5-Deoxy-D-glucuronate <=> 2-Deoxy-5-keto-D-gluconic acid (R08503, EC 5.3.1.30). Catalysed by 5-deoxy-glucuronate isomerase: SeAg_B4702.
  2-Deoxy-5-keto-D-gluconic acid => 2-Deoxy-5-keto-D-gluconic acid 6-phosphate. 2-Deoxy-5-keto-D-gluconic acid + ATP <=> 2-Deoxy-5-keto-D-gluconic acid 6-phosphate + ADP (R05661, EC 2.7.1.92). Catalysed by 5-dehydro-2-deoxygluconokinase: SeAg_B4711.
  3-Oxopropanoate => Acetyl-CoA. 3-Oxopropanoate + CoA + NAD+ <=> Acetyl-CoA + CO2 + NADH + H+ (R00705, EC 1.2.1.18, 1.2.1.27). Catalysed by malonate-semialdehyde dehydrogenase (acetylating) / methylmalonate-semialdehyde dehydrogenase: mmsA (SeAg_B4703).
  3-Oxopropanoate => Acetyl-CoA. 3-Oxopropanoate + CoA + NADP+ <=> Acetyl-CoA + CO2 + NADPH + H+ (R00706, EC 1.2.1.18). Catalysed by malonate-semialdehyde dehydrogenase (acetylating) / methylmalonate-semialdehyde dehydrogenase: mmsA.
  Glycerone phosphate => D-Glyceraldehyde 3-phosphate. D-Glyceraldehyde 3-phosphate <=> Glycerone phosphate (R01015, EC 5.3.1.1). Catalysed by triosephosphate isomerase (TIM): tpiA (SeAg_B4327).
  myo-Inositol 4-phosphate => myo-Inositol. myo-Inositol 4-phosphate + H2O <=> myo-Inositol + Orthophosphate (R01186, EC 3.1.3.25). Catalysed by myo-inositol-1(or 4)-monophosphatase: suhB.
  1D-chiro-Inositol <=> 1-Keto-D-chiro-inositol. 1D-chiro-Inositol + NAD+ <=> 1-Keto-D-chiro-inositol + NADH + H+ (R09951, EC 1.1.1.369). Catalysed by myo-inositol 2-dehydrogenase / D-chiro-inositol 1-dehydrogenase: SeAg_B4707, SeAg_B4715.
  1-Keto-D-chiro-inositol <=> 2,4,6/3,5-Pentahydroxycyclohexanone (R09952, EC 5.3.99.11). Catalysed by 2-keto-myo-inositol isomerase: SeAg_B4709, SeAg_B4717.
